Pathway: Nucleotide excision repair - Rhizobium sp. BT03
KEGG pathway rhiz03420
Organism: Rhizobium sp. BT03 (Prokaryotes > Bacteria > Alphaproteobacteria > Rhizobium)
Derived from the reference map by orthology, which does not show that the pathway is active here.
Only part of this genome's gene assignments is listed here.
Class: Genetic Information Processing > Replication and repair

Genes:
ligA (QMO80_004055): DNA ligase (NAD+) [K01972; EC 6.5.1.2]
polA (QMO80_002442): DNA polymerase I [K02335; EC 2.7.7.7]
QMO80_004073: UvrD-helicase domain-containing protein [K03657; EC 5.6.2.4]
uvrA (QMO80_000476): excinuclease ABC subunit A [K03701]
uvrB (QMO80_004354): excinuclease ABC subunit B [K03702]
uvrC (QMO80_001103): excinuclease ABC subunit C [K03703]
mfd (QMO80_000487): transcription-repair coupling factor (superfamily II helicase) [K03723; EC 5.6.2.4]
